Cardiolipin Biosynthesis CL(22:6(4Z,7Z,10Z,13Z,16Z,19Z)/18:1(9Z)/14:0/18:2(9Z,12Z)) (SMP0241600)

Organism: Homo sapiens
Category: Metabolite Pathway / Metabolic

Summary
Cardiolipin (CL) is an important component of the inner mitochondrial membrane where it constitutes about 20% of the total lipid composition. It is essential for the optimal function of numerous enzymes that are involved in mitochondrial energy metabolism (Wikipedia). Cardiolipin biosynthesis occurs mainly in the mitochondria, but there also exists an alternative synthesis route for CDP-diacylglycerol that takes place in the endoplasmic reticulum. This second route may supplement this pathway. All membrane-localized enzymes are coloured dark green in the image. First, dihydroxyacetone phosphate (or glycerone phosphate) from glycolysis is used by the cytosolic enzyme glycerol-3-phosphate dehydrogenase [NAD(+)] to synthesize sn-glycerol 3-phosphate. Second, the mitochondrial outer membrane enzyme glycerol-3-phosphate acyltransferase esterifies an acyl-group to the sn-1 position of sn-glycerol 3-phosphate to form 1-acyl-sn-glycerol 3-phosphate (lysophosphatidic acid or LPA). Third, the enzyme 1-acyl-sn-glycerol-3-phosphate acyltransferase converts LPA into phosphatidic acid (PA or 1,2-diacyl-sn-glycerol 3-phosphate) by esterifying an acyl-group to the sn-2 position of the glycerol backbone. PA is then transferred to the inner mitochondrial membrane to continue cardiolipin synthesis. Fourth, magnesium-dependent phosphatidate cytidylyltransferase catalyzes the conversion of PA into CDP-diacylglycerol. Fifth, CDP-diacylglycerol--glycerol-3-phosphate 3-phosphatidyltransferase synthesizes phosphatidylglycerophosphate (PGP). Sixth, phosphatidylglycerophosphatase and protein-tyrosine phosphatase dephosphorylates PGP to form phosphatidylglycerol (PG). Last, cardiolipin synthase catalyzes the synthesis of cardiolipin by transferring a phosphatidyl group from a second CDP-diacylglycerol to PG. It requires a divalent metal cation cofactor.

Proteins
Glycerol-3-phosphate dehydrogenase [NAD(+)], cytoplasmic (GPD1, P21695); 1-Acyl-sn-glycerol-3-phosphate acyltransferase epsilon (AGPAT5, Q9NUQ2); Phosphatidate cytidylyltransferase 2 (CDS2, O95674); CDP-diacylglycerol--glycerol-3-phosphate 3-phosphatidyltransferase, mitochondrial (PGS1, Q32NB8); Phosphatidylglycerophosphatase and protein-tyrosine phosphatase 1 (PTPMT1, Q8WUK0); Cardiolipin synthase (CRLS1, Q9UJA2); Glycerol-3-phosphate acyltransferase

Genes in the diagram
GPAM

Metabolites
CDP-DG(14:0/18:2(9Z,12Z)); CDP-DG(22:6(4Z,7Z,10Z,13Z,16Z,19Z)/18:1(9Z)); Coenzyme A; Cytidine monophosphate; Cytidine triphosphate; Dihydroxyacetone phosphate; Docosahexaenoyl-CoA; Glycerol 3-phosphate; Hydrogen Ion; LysoPA(22:6(4Z,7Z,10Z,13Z,16Z,19Z)/0:0); NAD; NADH; Oleoyl-CoA; PA(22:6(4Z,7Z,10Z,13Z,16Z,19Z)/18:1(9Z)); PG(16:0/16:0); PGP(22:6(4Z,7Z,10Z,13Z,16Z,19Z)/18:1(9Z)); Phosphate; Pyrophosphate; Water

Reactions among these elements
1. Dihydroxyacetone phosphate + NADH => Glycerol 3-phosphate + NAD; catalyst: Glycerol-3-phosphate dehydrogenase [NAD(+)], cytoplasmic (GPD1)
2. Docosahexaenoyl-CoA + Glycerol 3-phosphate => Coenzyme A + LysoPA(22:6(4Z,7Z,10Z,13Z,16Z,19Z)/0:0); catalyst: Glycerol-3-phosphate acyltransferase (GPAM)
3. LysoPA(22:6(4Z,7Z,10Z,13Z,16Z,19Z)/0:0) + Oleoyl-CoA => PA(22:6(4Z,7Z,10Z,13Z,16Z,19Z)/18:1(9Z)) + Coenzyme A; catalyst: 1-Acyl-sn-glycerol-3-phosphate acyltransferase epsilon (AGPAT5)
4. Cytidine triphosphate + PA(22:6(4Z,7Z,10Z,13Z,16Z,19Z)/18:1(9Z)) => Pyrophosphate + CDP-DG(22:6(4Z,7Z,10Z,13Z,16Z,19Z)/18:1(9Z)); catalyst: Phosphatidate cytidylyltransferase 2 (CDS2)
5. CDP-DG(22:6(4Z,7Z,10Z,13Z,16Z,19Z)/18:1(9Z)) + Glycerol 3-phosphate => PGP(22:6(4Z,7Z,10Z,13Z,16Z,19Z)/18:1(9Z)) + Cytidine monophosphate; catalyst: CDP-diacylglycerol--glycerol-3-phosphate 3-phosphatidyltransferase, mitochondrial (PGS1)

References
PMID 16678169, PMID 21173190, PMID 22409430, PMID 16460752, PMID 24549054, PMID 7772607, PMID 14702039, PMID 17974005